RA1 (SystemsBioinformatics/pub-data): C5-Branched dibasic acid metabolism
Organism: Pseudomonas putida KT2440
3 reactions and 5 genes.

reaction | equation | compartment | EC | gene rule | PMID
R02404: Itaconate:CoA ligase (ADP-forming) | ATP + CoA + Itaconate <-> ADP + Orthophosphate + Itaconyl-CoA | system | 6.2.1.5 | PP_4185 or PP_4186 | -
R02407: succinyl-CoA:itaconate CoA-transferase | Succinyl-CoA + Itaconate <-> Succinate + Itaconyl-CoA | system | 2.8.3.- | PP_0159 or PP_3393 or PP_3001 | -
R03154: succinyl-CoA:(S)-citramalate CoA-transferase | Succinyl-CoA + (S)-2-Methylmalate <-> Succinate + (3S)-Citramalyl-CoA | system | 2.8.3.22 | PP_0159 or PP_3393 or PP_3001 | -

Genes: PP_4185, PP_4186, PP_0159, PP_3393, PP_3001